Cardiolipin Biosynthesis CL(i-13:0/i-19:0/a-17:0/i-19:0)[rac] (SMP0473136)

Organism: Homo sapiens
Category: Metabolite Pathway / Metabolic

Description:
Cardiolipin (CL) is an important component of the inner mitochondrial membrane where it constitutes about 20% of the total lipid composition. It is essential for the optimal function of numerous enzymes that are involved in mitochondrial energy metabolism (Wikipedia). Cardiolipin biosynthesis occurs mainly in the mitochondria, but there also exists an alternative synthesis route for CDP-diacylglycerol that takes place in the endoplasmic reticulum. This second route may supplement this pathway. All membrane-localized enzymes are coloured dark green in the image. First, dihydroxyacetone phosphate (or glycerone phosphate) from glycolysis is used by the cytosolic enzyme glycerol-3-phosphate dehydrogenase [NAD(+)] to synthesize sn-glycerol 3-phosphate. Second, the mitochondrial outer membrane enzyme glycerol-3-phosphate acyltransferase esterifies an acyl-group to the sn-1 position of sn-glycerol 3-phosphate to form 1-acyl-sn-glycerol 3-phosphate (lysophosphatidic acid or LPA). Third, the enzyme 1-acyl-sn-glycerol-3-phosphate acyltransferase converts LPA into phosphatidic acid (PA or 1,2-diacyl-sn-glycerol 3-phosphate) by esterifying an acyl-group to the sn-2 position of the glycerol backbone. PA is then transferred to the inner mitochondrial membrane to continue cardiolipin synthesis. Fourth, magnesium-dependent phosphatidate cytidylyltransferase catalyzes the conversion of PA into CDP-diacylglycerol. Fifth, CDP-diacylglycerol--glycerol-3-phosphate 3-phosphatidyltransferase synthesizes phosphatidylglycerophosphate (PGP). Sixth, phosphatidylglycerophosphatase and protein-tyrosine phosphatase dephosphorylates PGP to form phosphatidylglycerol (PG). Last, cardiolipin synthase catalyzes the synthesis of cardiolipin by transferring a phosphatidyl group from a second CDP-diacylglycerol to PG. It requires a divalent metal cation cofactor.

References:
PMID 16678169, PMID 21173190, PMID 22409430, PMID 16460752, PMID 24549054, PMID 7772607, PMID 14702039, PMID 17974005